Generated from BioCyc Pathway/Genome Database (AgileBioFoundry/synelcyc): palmitate biosynthesis II (type II fatty acid synthase)
Organism: an organism or community that the file does not name
31 reactions and 5 genes.

- an acetoacetyl-[acp] + NADPH + H+ → a (3R)-3-hydroxybutanoyl-[acp] + NADP+ in the CCO-CYTOSOL. acetoacetyl-[acyl-carrier protein] reductase (EC 1.1.1.100, 2.3.1.85, 2.3.1.86), encoded by SYNPCC7942_0684.
- a (3R)-3-hydroxybutanoyl-[acp] → H2O + a (2E)-but-2-enoyl-[acp] in the CCO-CYTOSOL. 4.2.1.58-RXN (EC 2.3.1.85, 2.3.1.86, 4.2.1.59), encoded by SYNPCC7942_0930.
- a (2E)-but-2-enoyl-[acp] + NADH + H+ → a butanoyl-[acp] + NAD+ in the CCO-CYTOSOL. crotonyl-[acp] reductase (EC 1.3.1.9), encoded by SYNPCC7942_0126.
- a butanoyl-[acp] + a malonyl-[acp] + H+ → a 3-oxohexanoyl-[acp] + CO2 + a soluble [acyl-carrier protein] in the CCO-CYTOSOL. butyryl-[acyl-carrier protein]:malonyl-[acyl-carrier-protein] (EC 2.3.1.41), encoded by SYNPCC7942_0537.
- a 3-oxohexanoyl-[acp] + NADPH + H+ → a (3R)-3-hydroxyhexanoyl-[acp] + NADP+ in the CCO-CYTOSOL. (3R)-3-Hydroxyhexanoyl-[acyl-carrier-protein]:NADP+ oxidoreductase (EC 1.1.1.100, 2.3.1.85, 2.3.1.86), encoded by SYNPCC7942_0684.
- a (3R)-3-hydroxyhexanoyl-[acp] → a (2E)-hex-2-enoyl-[acp] + H2O in the CCO-CYTOSOL. (3R)-3-Hydroxybutanoyl-[acyl-carrier-protein] hydro-lyase (EC 2.3.1.85, 2.3.1.86, 4.2.1.59), encoded by SYNPCC7942_0930.
- a (2E)-hex-2-enoyl-[acp] + NADH + H+ → a hexanoyl-[acp] + NAD+ in the CCO-CYTOSOL. Hexanoyl-[acyl-carrier protein]:malonyl-CoA (EC 1.3.1.9), encoded by SYNPCC7942_0126.
- a hexanoyl-[acp] + a malonyl-[acp] + H+ → a 3-oxooctanoyl-[acp] + CO2 + a soluble [acyl-carrier protein] in the CCO-CYTOSOL. hexanoyl-[acyl-carrier protein]:malonyl-[acyl-carrier-protein] (EC 2.3.1.41), encoded by SYNPCC7942_0537.
- a 3-oxooctanoyl-[acp] + NADPH + H+ → a (3R)-3-hydroxyoctanoyl-[acp] + NADP+ in the CCO-CYTOSOL. 3-oxo-octanoyl-[acyl-carrier protein] reductase (EC 1.1.1.100, 2.3.1.85, 2.3.1.86), encoded by SYNPCC7942_0684.
- a (3R)-3-hydroxyoctanoyl-[acp] → a (2E)-oct-2-enoyl-[acp] + H2O in the CCO-CYTOSOL. 4.2.1.59-RXN (EC 2.3.1.85, 2.3.1.86), encoded by SYNPCC7942_0930.
- a (2E)-oct-2-enoyl-[acp] + NADH + H+ → an octanoyl-[acp] + NAD+ in the CCO-CYTOSOL. Octanoyl-[acyl-carrier protein]:malonyl-CoA (EC 1.3.1.9), encoded by SYNPCC7942_0126.
- an octanoyl-[acp] + a malonyl-[acp] + H+ → a 3-oxodecanoyl-[acp] + CO2 + a soluble [acyl-carrier protein] in the CCO-CYTOSOL. Octanoyl-[acyl-carrier protein]:malonyl-[acyl-carrier-protein] (EC 2.3.1.41), encoded by SYNPCC7942_0537.
- a 3-oxodecanoyl-[acp] + NADPH + H+ → a (3R)-3-hydroxydecanoyl-[acp] + NADP+ in the CCO-CYTOSOL. (3R)-3-Hydroxydecanoyl-[acyl-carrier-protein]:NADP+ oxidoreductase (EC 1.1.1.100, 2.3.1.85, 2.3.1.86), encoded by SYNPCC7942_0684.
- a (3R)-3-hydroxydecanoyl-[acp] → a (2E)-dec-2-enoyl-[acp] + H2O in the CCO-CYTOSOL. (3R)-3-hydroxydecanoyl-[acyl-carrier protein] hydro-lyase (EC 2.3.1.85, 2.3.1.86, 4.2.1.59), encoded by SYNPCC7942_0930.
- a (2E)-dec-2-enoyl-[acp] + NADH + H+ → a decanoyl-[acp] + NAD+ in the CCO-CYTOSOL. trans-delta2-decenoyl-[acp]-reductase (EC 1.3.1.9), encoded by SYNPCC7942_0126.
- a decanoyl-[acp] + a malonyl-[acp] + H+ → a 3-oxododecanoyl-[acp] + CO2 + a soluble [acyl-carrier protein] in the CCO-CYTOSOL. Decanoyl-[acyl-carrier protein]:malonyl-[acyl-carrier-protein] (EC 2.3.1.41), encoded by SYNPCC7942_0537.
- a 3-oxododecanoyl-[acp] + NADPH + H+ → a (3R)-3-hydroxydodecanoyl-[acp] + NADP+ in the CCO-CYTOSOL. (3R)-3-Hydroxydodecanoyl-[acyl-carrier-protein]:NADP+ oxidoreductase (EC 1.1.1.100, 2.3.1.85, 2.3.1.86), encoded by SYNPCC7942_0684.
- a (3R)-3-hydroxydodecanoyl-[acp] → a (2E)-dodec-2-enoyl-[acp] + H2O in the CCO-CYTOSOL. (3R)-3-Hydroxybutanoyl-[acyl-carrier-protein] hydro-lyase (EC 2.3.1.85, 2.3.1.86, 4.2.1.59), encoded by SYNPCC7942_0930.
- a (2E)-dodec-2-enoyl-[acp] + NADH + H+ → a dodecanoyl-[acp] + NAD+ in the CCO-CYTOSOL. Dodecanoyl-[acyl-carrier protein]:malonyl-CoA (EC 1.3.1.9), encoded by SYNPCC7942_0126.
- a dodecanoyl-[acp] + H2O → a soluble [acyl-carrier protein] + laurate + H+ in the CCO-CYTOSOL. 3.1.2.21-RXN, no gene assigned.
- laurate + coenzyme A + ATP → lauroyl-CoA + diphosphate + AMP in the CCO-CYTOSOL. fatty-acid--CoA ligase (dodecanoate), peroxisomal (EC 6.2.1.3), encoded by SYNPCC7942_0918.
- a dodecanoyl-[acp] + a malonyl-[acp] + H+ → a 3-oxotetradecanoyl-[acp] + CO2 + a soluble [acyl-carrier protein] in the CCO-CYTOSOL. dodecanoyl-[acyl-carrier-protein]:malonyl-[acyl-carrier-protein] (EC 2.3.1.41, 2.3.1.85, 2.3.1.86), encoded by SYNPCC7942_0537.
- a 3-oxotetradecanoyl-[acp] + NADPH + H+ → a (3R)-3-hydroxytetradecanoyl-[acp] + NADP+ in the CCO-CYTOSOL. (3R)-3-Hydroxytetradecanoyl-[acyl-carrier-protein]:NADP+ (EC 1.1.1.100, 2.3.1.85, 2.3.1.86), encoded by SYNPCC7942_0684.
- a (3R)-3-hydroxytetradecanoyl-[acp] → a (2E)-tetradec-2-enoyl-[acp] + H2O in the CCO-CYTOSOL. (3R)-3-Hydroxypalmitoyl-[acyl-carrier-protein] hydro-lyase (EC 2.3.1.85, 2.3.1.86, 4.2.1.59), encoded by SYNPCC7942_0930.
- a (2E)-tetradec-2-enoyl-[acp] + NADH + H+ → a myristoyl-[acp] + NAD+ in the CCO-CYTOSOL. enoyl-[acyl-carrier-protein] reductase (NADH) (n-C14:0) (EC 1.3.1.9), encoded by SYNPCC7942_0126.
- a myristoyl-[acp] + a malonyl-[acp] + H+ → a 3-oxohexadecanoyl-[acp] + CO2 + a soluble [acyl-carrier protein] in the CCO-CYTOSOL. 3-oxo-palmitoyl-[acyl-carrier protein] synthase (EC 2.3.1.41), encoded by SYNPCC7942_0537.
- a 3-oxohexadecanoyl-[acp] + NADPH + H+ → a (3R)-3-hydroxyhexadecanoyl-[acp] + NADP+ in the CCO-CYTOSOL. 3-oxo-palmitoyl-[acyl-carrier protein] reductase (EC 1.1.1.100, 2.3.1.85, 2.3.1.86), encoded by SYNPCC7942_0684.
- a (3R)-3-hydroxyhexadecanoyl-[acp] → H2O + a (2E)-hexadec-2-enoyl-[acp] in the CCO-CYTOSOL. 4.2.1.61-RXN (EC 2.3.1.85, 2.3.1.86, 4.2.1.59), encoded by SYNPCC7942_0930.
- a (2E)-hexadec-2-enoyl-[acp] + NADH + H+ → a palmitoyl-[acp] + NAD+ in the CCO-CYTOSOL. enoyl-[acyl-carrier-protein] reductase (NADH) (n-C16:0) (EC 1.3.1.9), encoded by SYNPCC7942_0126.
- a palmitoyl-[acp] + H2O → palmitate + a soluble [acyl-carrier protein] + H+ in the CCO-CYTOSOL. fatty-acyl-ACP hydrolase (EC 3.1.2.14), no gene assigned.
- palmitate + coenzyme A + ATP → palmitoyl-CoA + diphosphate + AMP in the CCO-CYTOSOL. Palmitate:CoA ligase (AMP-forming) (EC 6.2.1.3), encoded by SYNPCC7942_0918.